One subsystem of 418136.12 (emmamglass/PATHGENN), a genome-scale metabolic model of Francisella tularensis subsp. tularensis WY96-3418: 6 reactions and 7 genes.
The model file names no subsystems; reactions are grouped by the subsystem or pathway that their identifiers have in BiGG, VMH, KEGG or MetaCyc, so a group may be only a fragment of its pathway.
Identifiers like achr:C2U31_11105 are KEGG genes, often of other species, which seem to stand in for this genome's matching genes.

reaction | equation | compartment | EC | gene rule | PMID
ATP:propanoate phosphotransferase | Propionate + ATP <-> Propionyl phosphate + ADP | cytosol | 2.7.2.1, 2.7.2.15 | achr:C2U31_11105 or ftw:FTW_1991 | -
PTAALT-RXN | Phosphate + Propionyl-CoA <-> CoA + Propionyl phosphate | cytosol | 2.3.1.-, 2.3.1.222, 2.3.1.8 | ftu:FTT_1754 | -
ATP:propanoate adenyltransferase | ATP + Propionate -> Propionyladenylate + PPi | cytosol | 6.2.1.1, 6.2.1.17 | ftq:RO31_0870 or ftn:FTN_0730 | -
Propionyladenylate:Coa Propionyltransferase | CoA + Propionyladenylate <-> AMP + H+ + Propionyl-CoA | cytosol | 6.2.1.1, 6.2.1.17 | ftq:RO31_0870 or ftn:FTN_0730 | -
R02528 | 2-Oxopropanal + NADPH + H+ <-> Acetol + NADP | cytosol | 1.1.1.- | fto:X557_05080 | -
1-Aminocyclopropane-1-Carboxylate Deaminase | 1-Aminocyclopropane-1-carboxylate + H2O <-> NH3 + 2-Oxobutyrate | cytosol | 3.5.99.7, 4.1.99.4- | ftw:FTW_1135 | -

Subsystem: Propanoate metabolism